Taurine and hypotaurine metabolism - Altererythrobacter sp. BO-6
KEGG pathway alh00430
Organism: Altererythrobacter sp. BO-6 (Prokaryotes > Bacteria > Alphaproteobacteria > Altererythrobacter)
Derived from the reference map by orthology, which does not show that the pathway is active here.
Class: Metabolism > Metabolism of other amino acids

Reactions
L-Glutamate => 2-Oxoglutarate. L-Glutamate + NAD+ + H2O <=> 2-Oxoglutarate + Ammonia + NADH + H+ (R00243, EC 1.4.1.2). Catalysed by glutamate dehydrogenase: G6N82_08100.
Taurine => 5-L-Glutamyl-taurine. (5-L-Glutamyl)-peptide + Taurine <=> Peptide + 5-L-Glutamyl-taurine (R01687, EC 2.3.2.2). Catalysed by gamma-glutamyltranspeptidase / glutathione hydrolase: ggt (G6N82_08480), ggt (G6N82_13175).
L-Alanine <=> Pyruvate. L-Alanine + NAD+ + H2O <=> Pyruvate + Ammonia + NADH + H+ (R00396, EC 1.4.1.1). Catalysed by alanine dehydrogenase: ald (G6N82_07285).
